Glutathione metabolism in Lactobacillus sp. HMSC078F07
Subsystem of Lactobacillus sp. HMSC078F07 (Tjmoutinho/Lactobacillus), a genome-scale metabolic model of Lactobacillus sp. HMSC078F07. It holds 5 reactions and 6 genes.
The model file names no subsystems; reactions are grouped by the subsystem or pathway that their identifiers have in BiGG, VMH, KEGG or MetaCyc, so a group may be only a fragment of its pathway.

reaction | equation | compartment | EC | gene rule | PMID
L-cysteinylglycine dipeptidase | H2O + Cys-Gly <=> Glycine + L-Cysteine | cytosol | 3.4.11.1, 3.4.11.2, 3.4.11.23 | 1715181_._3_._peg_._2647 or (1715181_._3_._peg_._2082 or 1715181_._3_._peg_._247) | -
L-Glutamate:L-cysteine gamma-ligase (ADP-forming) | ATP + L-Glutamate + L-Cysteine => ADP + Phosphate + H+ + gamma-Glutamylcysteine | cytosol | 6.3.2.2 | 1715181_._3_._peg_._2466 | -
glutathione gamma-glutamylaminopeptidase | L-Glutamate + Cys-Gly => H2O + GSH | cytosol | 2.3.2.2, 3.4.19.13 | - | -
Glutathione:hydrogen-peroxide oxidoreductase | H2O2 + 2 GSH => 2 H2O + Oxidized glutathione | cytosol | 1.11.1.9 | 1715181_._3_._peg_._643 or 1715181_._3_._peg_._643 | -
Thiosulfate:thiol sulfurtransferase | 2 GSH + H2S2O3 <=> H+ + Sulfite + Oxidized glutathione + H2S | cytosol | 2.8.1.3 | 1715181_._3_._peg_._2372 | -